One subsystem of AGORA2 Porphyromonas asaccharolytica DSM 20707, a genome-scale metabolic model of Porphyromonas asaccharolytica DSM 20707, version 2.01: 9 reactions and 8 genes.
Reactions are grouped by the subsystem they have in other AGORA2 strains.

1. Phosphoacetylglucosamine Mutase, EC 5.4.2.3
   N-acetyl-D-glucosamine 6-phosphate(2-) <-> N-Acetyl-D-glucosamine 1-phosphate  (cytoplasm)
   MetaNetX MNXR95250

2. UDP-N-Acetylglucosamine Diphosphorylase, EC 2.7.7.23
   N-Acetyl-D-glucosamine 1-phosphate + H+ + UTP -> Diphosphate + UDP-N-acetyl-alpha-D-glucosamine(2-)  (cytoplasm)
   MetaNetX MNXR105033

3. UDP-N-Acetylglucosamine 4-Epimerase, EC 5.1.3.7
   UDP-N-acetyl-alpha-D-glucosamine(2-) <-> UDP-N-acetyl-D-galactosamine(2-)  (cytoplasm)
   Genes: g.3543.peg.734 or g.3543.peg.1589
   MetaNetX MNXR55978

4. UDP-N-acetylglucosamine acyltransferase, EC 2.3.1.129
   (R)-3-Hydroxytetradecanoyl-[acyl-carrier protein] + UDP-N-acetyl-alpha-D-glucosamine(2-) <-> acyl carrier protein + UDP-3-O-(3-hydroxytetradecanoyl)-N-acetylglucosamine  (cytoplasm)
   Genes: g.3543.peg.500
   MetaNetX MNXR38095

5. UDP-N-acetylglucosamine 1-carboxyvinyltransferase (EC 2.5.1.7)
   Phosphoenolpyruvate + UDP-N-acetyl-alpha-D-glucosamine(2-) <-> phosphate + UDP-N-acetyl-3-O-(1-carboxyvinyl)-D-glucosamine  (cytoplasm)
   Genes: g.3543.peg.802
   MetaNetX MNXR55980

6. Hexosaminidase, EC 3.2.1.52
   N,N-diacetylchitobiose + H2O <-> 2 N-acetyl-D-glucosamine  (cytoplasm)
   Genes: g.3543.peg.1534
   MetaNetX MNXR5635

7. N-Acetyl-D-glucosamine amidohydrolase
   N-acetyl-D-glucosamine + H2O -> Acetate + D-Glucosamine  (cytoplasm)
   Genes: g.3543.peg.757
   MetaNetX MNXR5411

8. CDPglucose 4,6-hydro-lyase, EC 4.2.1.45
   CDPglucose -> CDP-4-dehydro-6-deoxy-D-glucose + H2O  (cytoplasm)
   Genes: g.3543.peg.1354
   MetaNetX MNXR15051

9. Glucosamine-6-Phosphate Deaminase, EC 3.5.99.6
   D-Glucosamine 6-phosphate + H2O -> D-Fructose 6-phosphate + Ammonium  (cytoplasm)
   Genes: g.3543.peg.632
   Rhea 12175; KEGG R00765; MetaNetX MNXR99905

Genes: g.3543.peg.757, g.3543.peg.1534, g.3543.peg.1354, g.3543.peg.632, g.3543.peg.734, g.3543.peg.1589, g.3543.peg.500, g.3543.peg.802

Subsystem: Aminosugar metabolism